AGORA2 Salmonella enterica subsp enterica serovar Agona str 59 F 08: Squalene and cholesterol synthesis
Organism: Salmonella enterica subsp enterica serovar Agona str 59 F 08
4 reactions and 7 genes.

- (R)-5-Diphosphomevalonate + ATP => ADP + CO2 + Isopentenyl diphosphate + phosphate in the cytosol. Diphosphomevalonate Decarboxylase, Cytosol, encoded by WP_000137618.1. MetaNetX MNXR68753.
- Isopentenyl diphosphate <=> Dimethylallyl diphosphate in the cytosol. Isopentenyl-Diphosphate D-Isomerase (EC 5.3.3.2), encoded by WP_000133992.1 or SA59_RS10825. Rhea 23287; KEGG R01123; MetaNetX MNXR100796.
- Farnesyl diphosphate <=> alpha-Farnesene + Diphosphate in the cytosol. (2E,6E)-farnesyl-diphosphate diphosphate-lyase(alpha-farnesene-forming), encoded by WP_000918457.1 or SA59_RS07650.
- ATP + (R)-mevalonate => (R)-5-phosphonatomevalonate(3-) + ADP + H+ in the cytosol. Mevalonate Kinase (ATP) Cytosol, encoded by WP_001219283.1 or SA59_RS27375. MetaNetX MNXR3507.

Genes: WP_000137618.1, WP_000918457.1, SA59_RS07650, WP_000133992.1, SA59_RS10825, WP_001219283.1, SA59_RS27375